One subsystem of genome-scale metabolic model for Pseudomonas aeruginosa PAO1 (medeirosfilho1/Integration-paeruginosa), a genome-scale metabolic model of Pseudomonas aeruginosa PAO1: 1187 reactions and 49 genes (part 23 of 26).

1021. Lipid A GlcNI C3 C10:0(3-OH) hydrolysis
   H2O [periplasm] + Pseudomonas aeruginosa O5 lipopolysaccharide||modified Lipid A|GlcNI-C2-C12:0-secondary-C12:0|GlcNI-C3-C10:0|GlcNII-C2prime-C12:0-secondary-C12:0|GlcNII-C3prime-C10:0|GlcNI-C1-AraN GlcNII-C1prime-AraN [extracellular] -> H+ [periplasm] + Pseudomonas aeruginosa O5 lipopolysaccharide||modified Lipid A|GlcNI-C2-C12:0-secondary-C12:0|GlcNI-C3|GlcNII-C2prime-C12:0-secondary-C12:0|GlcNII-C3prime-C10:0|GlcNI-C1-AraN GlcNII-C1prime-AraN [extracellular] + (R)-3-hydroxydecanoate [periplasm]
   Genes: pagL [PA4661]
   Note: PROTEIN_ASSOCIATION: PagL
PROTEIN_CLASS: 3.1.-.-
SOURCE: Curation
DGR: null
DGR_ERROR: null
KEGG: null
METACYC: null
BIGG: null
IMO1056: null
KEGG_PATHWAY: null
METACYC_PATHWAY: null
MODELSEED_PATHWAY: null
REFERENCES: null

1022. Lipid A GlcNII C3-prime palmitoyltransferase (PE, outer leaflet of ourter membrane)
   phosphatidylethanolamine dihexadecanoyl [periplasm] + Pseudomonas aeruginosa O5 lipopolysaccharide||modified Lipid A|GlcNI-C2-C12:0-secondary-C12:0|GlcNI-C3|GlcNII-C2prime-C12:0-secondary-C12:0|GlcNII-C3prime-C10:0|GlcNI-C1-AraN GlcNII-C1prime-AraN [extracellular] -> 2-Acyl-sn-glycero-3-phosphoethanolamine (n-C16:0) [periplasm] + Pseudomonas aeruginosa O5 lipopolysaccharide||modified Lipid A|GlcNI-C2-C12:0-secondary-C12:0|GlcNI-C3|GlcNII-C2prime-C12:0-secondary-C12:0|GlcNII-C3prime-C10:0-secondary-C16:0|GlcNI-C1-AraN GlcNII-C1prime-AraN [extracellular]
   Genes: PA1343
   Note: PROTEIN_ASSOCIATION: PagP
PROTEIN_CLASS: 2.3.1.-
SOURCE: Curation
DGR: null
DGR_ERROR: null
KEGG: null
METACYC: null
BIGG: null
IMO1056: null
KEGG_PATHWAY: null
METACYC_PATHWAY: null
MODELSEED_PATHWAY: null
REFERENCES: null

1023. Lipid A GlcNII C3-prime palmitoyltransferase (PG, outer leaflet of ourter membrane)
   Phosphatidylglycerol dihexadecanoyl [periplasm] + Pseudomonas aeruginosa O5 lipopolysaccharide||modified Lipid A|GlcNI-C2-C12:0-secondary-C12:0|GlcNI-C3|GlcNII-C2prime-C12:0-secondary-C12:0|GlcNII-C3prime-C10:0|GlcNI-C1-AraN GlcNII-C1prime-AraN [extracellular] -> 2-Acyl-sn-glycero-3-phosphoglycerol hexadecanoyl [periplasm] + Pseudomonas aeruginosa O5 lipopolysaccharide||modified Lipid A|GlcNI-C2-C12:0-secondary-C12:0|GlcNI-C3|GlcNII-C2prime-C12:0-secondary-C12:0|GlcNII-C3prime-C10:0-secondary-C16:0|GlcNI-C1-AraN GlcNII-C1prime-AraN [extracellular]
   Genes: PA1343
   Note: PROTEIN_ASSOCIATION: PagP
PROTEIN_CLASS: 2.3.1.-
SOURCE: Curation
DGR: null
DGR_ERROR: null
KEGG: null
METACYC: null
BIGG: null
IMO1056: null
KEGG_PATHWAY: null
METACYC_PATHWAY: null
MODELSEED_PATHWAY: null
REFERENCES: null

1024. Lipid A GlcNII C3-prime palmitoyltransferase (PC, outer leaflet of ourter membrane)
   Pseudomonas aeruginosa O5 lipopolysaccharide||modified Lipid A|GlcNI-C2-C12:0-secondary-C12:0|GlcNI-C3|GlcNII-C2prime-C12:0-secondary-C12:0|GlcNII-C3prime-C10:0|GlcNI-C1-AraN GlcNII-C1prime-AraN [extracellular] + 1,2-Dihexadecanoyl-sn-glycero-3-phosphocholine [periplasm] -> Pseudomonas aeruginosa O5 lipopolysaccharide||modified Lipid A|GlcNI-C2-C12:0-secondary-C12:0|GlcNI-C3|GlcNII-C2prime-C12:0-secondary-C12:0|GlcNII-C3prime-C10:0-secondary-C16:0|GlcNI-C1-AraN GlcNII-C1prime-AraN [extracellular] + 2-Acyl-sn-glycero-3-phosphocholine hexadecanoyl [periplasm]
   Genes: PA1343
   Note: PROTEIN_ASSOCIATION: PagP
PROTEIN_CLASS: 2.3.1.-
SOURCE: Curation
DGR: null
DGR_ERROR: null
KEGG: null
METACYC: null
BIGG: null
IMO1056: null
KEGG_PATHWAY: null
METACYC_PATHWAY: null
MODELSEED_PATHWAY: null
REFERENCES: null

1025. Lipid A GlcNI C3 C10:0(3-OH) hydrolysis
   H2O [periplasm] + Pseudomonas aeruginosa O5 lipopolysaccharide||modified Lipid A|GlcNI-C2-C12:0-secondary-C12:0(2-OH)|GlcNI-C3-C10:0|GlcNII-C2prime-C12:0-secondary-C12:0|GlcNII-C3prime-C10:0|GlcNII-C1prime-AraN [extracellular] -> H+ [periplasm] + Pseudomonas aeruginosa O5 lipopolysaccharide||modified Lipid A|GlcNI-C2-C12:0-secondary-C12:0(2-OH)|GlcNI-C3|GlcNII-C2prime-C12:0-secondary-C12:0|GlcNII-C3prime-C10:0|GlcNII-C1prime-AraN [extracellular] + (R)-3-hydroxydecanoate [periplasm]
   Genes: pagL [PA4661]
   Note: PROTEIN_ASSOCIATION: PagL
PROTEIN_CLASS: 3.1.-.-
SOURCE: Curation
DGR: null
DGR_ERROR: null
KEGG: null
METACYC: null
BIGG: null
IMO1056: null
KEGG_PATHWAY: null
METACYC_PATHWAY: null
MODELSEED_PATHWAY: null
REFERENCES: null

1026. Lipid A GlcNII C3-prime palmitoyltransferase (PE, outer leaflet of ourter membrane)
   phosphatidylethanolamine dihexadecanoyl [periplasm] + Pseudomonas aeruginosa O5 lipopolysaccharide||modified Lipid A|GlcNI-C2-C12:0-secondary-C12:0(2-OH)|GlcNI-C3|GlcNII-C2prime-C12:0-secondary-C12:0|GlcNII-C3prime-C10:0|GlcNII-C1prime-AraN [extracellular] -> 2-Acyl-sn-glycero-3-phosphoethanolamine (n-C16:0) [periplasm] + Pseudomonas aeruginosa O5 lipopolysaccharide||modified Lipid A|GlcNI-C2-C12:0-secondary-C12:0(2-OH)|GlcNI-C3|GlcNII-C2prime-C12:0-secondary-C12:0|GlcNII-C3prime-C10:0-secondary-C16:0|GlcNII-C1prime-AraN [extracellular]
   Genes: PA1343
   Note: PROTEIN_ASSOCIATION: PagP
PROTEIN_CLASS: 2.3.1.-
SOURCE: Curation
DGR: null
DGR_ERROR: null
KEGG: null
METACYC: null
BIGG: null
IMO1056: null
KEGG_PATHWAY: null
METACYC_PATHWAY: null
MODELSEED_PATHWAY: null
REFERENCES: null

1027. Lipid A GlcNII C3-prime palmitoyltransferase (PG, outer leaflet of ourter membrane)
   Phosphatidylglycerol dihexadecanoyl [periplasm] + Pseudomonas aeruginosa O5 lipopolysaccharide||modified Lipid A|GlcNI-C2-C12:0-secondary-C12:0(2-OH)|GlcNI-C3|GlcNII-C2prime-C12:0-secondary-C12:0|GlcNII-C3prime-C10:0|GlcNII-C1prime-AraN [extracellular] -> 2-Acyl-sn-glycero-3-phosphoglycerol hexadecanoyl [periplasm] + Pseudomonas aeruginosa O5 lipopolysaccharide||modified Lipid A|GlcNI-C2-C12:0-secondary-C12:0(2-OH)|GlcNI-C3|GlcNII-C2prime-C12:0-secondary-C12:0|GlcNII-C3prime-C10:0-secondary-C16:0|GlcNII-C1prime-AraN [extracellular]
   Genes: PA1343
   Note: PROTEIN_ASSOCIATION: PagP
PROTEIN_CLASS: 2.3.1.-
SOURCE: Curation
DGR: null
DGR_ERROR: null
KEGG: null
METACYC: null
BIGG: null
IMO1056: null
KEGG_PATHWAY: null
METACYC_PATHWAY: null
MODELSEED_PATHWAY: null
REFERENCES: null

1028. Lipid A GlcNII C3-prime palmitoyltransferase (PC, outer leaflet of ourter membrane)
   Pseudomonas aeruginosa O5 lipopolysaccharide||modified Lipid A|GlcNI-C2-C12:0-secondary-C12:0(2-OH)|GlcNI-C3|GlcNII-C2prime-C12:0-secondary-C12:0|GlcNII-C3prime-C10:0|GlcNII-C1prime-AraN [extracellular] + 1,2-Dihexadecanoyl-sn-glycero-3-phosphocholine [periplasm] -> Pseudomonas aeruginosa O5 lipopolysaccharide||modified Lipid A|GlcNI-C2-C12:0-secondary-C12:0(2-OH)|GlcNI-C3|GlcNII-C2prime-C12:0-secondary-C12:0|GlcNII-C3prime-C10:0-secondary-C16:0|GlcNII-C1prime-AraN [extracellular] + 2-Acyl-sn-glycero-3-phosphocholine hexadecanoyl [periplasm]
   Genes: PA1343
   Note: PROTEIN_ASSOCIATION: PagP
PROTEIN_CLASS: 2.3.1.-
SOURCE: Curation
DGR: null
DGR_ERROR: null
KEGG: null
METACYC: null
BIGG: null
IMO1056: null
KEGG_PATHWAY: null
METACYC_PATHWAY: null
MODELSEED_PATHWAY: null
REFERENCES: null

1029. Lipid A GlcNII C3-prime palmitoyltransferase (PE, outer leaflet of ourter membrane)
   phosphatidylethanolamine dihexadecanoyl [periplasm] + Pseudomonas aeruginosa O5 lipopolysaccharide||modified Lipid A|GlcNI-C2-C12:0-secondary-C12:0(2-OH)|GlcNI-C3-C10:0|GlcNII-C2prime-C12:0-secondary-C12:0(2-OH)|GlcNII-C3prime-C10:0|GlcNI-C1-AraN GlcNII-C1prime-AraN [extracellular] -> 2-Acyl-sn-glycero-3-phosphoethanolamine (n-C16:0) [periplasm] + Pseudomonas aeruginosa O5 lipopolysaccharide||modified Lipid A|GlcNI-C2-C12:0-secondary-C12:0(2-OH)|GlcNI-C3-C10:0|GlcNII-C2prime-C12:0-secondary-C12:0(2-OH)|GlcNII-C3prime-C10:0-secondary-C16:0|GlcNI-C1-AraN GlcNII-C1prime-AraN [extracellular]
   Genes: PA1343
   Note: PROTEIN_ASSOCIATION: PagP
PROTEIN_CLASS: 2.3.1.-
SOURCE: Curation
DGR: null
DGR_ERROR: null
KEGG: null
METACYC: null
BIGG: null
IMO1056: null
KEGG_PATHWAY: null
METACYC_PATHWAY: null
MODELSEED_PATHWAY: null
REFERENCES: null

1030. Lipid A GlcNI C3 C10:0(3-OH) hydrolysis
   H2O [periplasm] + Pseudomonas aeruginosa O5 lipopolysaccharide||modified Lipid A|GlcNI-C2-C12:0-secondary-C12:0(2-OH)|GlcNI-C3-C10:0|GlcNII-C2prime-C12:0-secondary-C12:0(2-OH)|GlcNII-C3prime-C10:0-secondary-C16:0|GlcNI-C1-AraN GlcNII-C1prime-AraN [extracellular] -> H+ [periplasm] + Pseudomonas aeruginosa O5 lipopolysaccharide||modified Lipid A|GlcNI-C2-C12:0-secondary-C12:0(2-OH)|GlcNI-C3|GlcNII-C2prime-C12:0-secondary-C12:0(2-OH)|GlcNII-C3prime-C10:0-secondary-C16:0|GlcNI-C1-AraN GlcNII-C1prime-AraN [extracellular] + (R)-3-hydroxydecanoate [periplasm]
   Genes: pagL [PA4661]
   Note: PROTEIN_ASSOCIATION: PagL
PROTEIN_CLASS: 3.1.-.-
SOURCE: Curation
DGR: null
DGR_ERROR: null
KEGG: null
METACYC: null
BIGG: null
IMO1056: null
KEGG_PATHWAY: null
METACYC_PATHWAY: null
MODELSEED_PATHWAY: null
REFERENCES: null

1031. Lipid A GlcNII C3-prime palmitoyltransferase (PG, outer leaflet of ourter membrane)
   Phosphatidylglycerol dihexadecanoyl [periplasm] + Pseudomonas aeruginosa O5 lipopolysaccharide||modified Lipid A|GlcNI-C2-C12:0-secondary-C12:0(2-OH)|GlcNI-C3-C10:0|GlcNII-C2prime-C12:0-secondary-C12:0(2-OH)|GlcNII-C3prime-C10:0|GlcNI-C1-AraN GlcNII-C1prime-AraN [extracellular] -> 2-Acyl-sn-glycero-3-phosphoglycerol hexadecanoyl [periplasm] + Pseudomonas aeruginosa O5 lipopolysaccharide||modified Lipid A|GlcNI-C2-C12:0-secondary-C12:0(2-OH)|GlcNI-C3-C10:0|GlcNII-C2prime-C12:0-secondary-C12:0(2-OH)|GlcNII-C3prime-C10:0-secondary-C16:0|GlcNI-C1-AraN GlcNII-C1prime-AraN [extracellular]
   Genes: PA1343
   Note: PROTEIN_ASSOCIATION: PagP
PROTEIN_CLASS: 2.3.1.-
SOURCE: Curation
DGR: null
DGR_ERROR: null
KEGG: null
METACYC: null
BIGG: null
IMO1056: null
KEGG_PATHWAY: null
METACYC_PATHWAY: null
MODELSEED_PATHWAY: null
REFERENCES: null

1032. Lipid A GlcNII C3-prime palmitoyltransferase (PC, outer leaflet of ourter membrane)
   Pseudomonas aeruginosa O5 lipopolysaccharide||modified Lipid A|GlcNI-C2-C12:0-secondary-C12:0(2-OH)|GlcNI-C3-C10:0|GlcNII-C2prime-C12:0-secondary-C12:0(2-OH)|GlcNII-C3prime-C10:0|GlcNI-C1-AraN GlcNII-C1prime-AraN [extracellular] + 1,2-Dihexadecanoyl-sn-glycero-3-phosphocholine [periplasm] -> Pseudomonas aeruginosa O5 lipopolysaccharide||modified Lipid A|GlcNI-C2-C12:0-secondary-C12:0(2-OH)|GlcNI-C3-C10:0|GlcNII-C2prime-C12:0-secondary-C12:0(2-OH)|GlcNII-C3prime-C10:0-secondary-C16:0|GlcNI-C1-AraN GlcNII-C1prime-AraN [extracellular] + 2-Acyl-sn-glycero-3-phosphocholine hexadecanoyl [periplasm]
   Genes: PA1343
   Note: PROTEIN_ASSOCIATION: PagP
PROTEIN_CLASS: 2.3.1.-
SOURCE: Curation
DGR: null
DGR_ERROR: null
KEGG: null
METACYC: null
BIGG: null
IMO1056: null
KEGG_PATHWAY: null
METACYC_PATHWAY: null
MODELSEED_PATHWAY: null
REFERENCES: null

1033. Lipid A GlcNII C3-prime palmitoyltransferase (PE, outer leaflet of ourter membrane)
   phosphatidylethanolamine dihexadecanoyl [periplasm] + Pseudomonas aeruginosa O5 lipopolysaccharide||modified Lipid A|GlcNI-C2-C12:0-secondary-C12:0|GlcNI-C3-C10:0|GlcNII-C2prime-C12:0-secondary-C12:0(2-OH)|GlcNII-C3prime-C10:0|GlcNI-C1-AraN GlcNII-C1prime-AraN [extracellular] -> 2-Acyl-sn-glycero-3-phosphoethanolamine (n-C16:0) [periplasm] + Pseudomonas aeruginosa O5 lipopolysaccharide||modified Lipid A|GlcNI-C2-C12:0-secondary-C12:0|GlcNI-C3-C10:0|GlcNII-C2prime-C12:0-secondary-C12:0(2-OH)|GlcNII-C3prime-C10:0-secondary-C16:0|GlcNI-C1-AraN GlcNII-C1prime-AraN [extracellular]
   Genes: PA1343
   Note: PROTEIN_ASSOCIATION: PagP
PROTEIN_CLASS: 2.3.1.-
SOURCE: Curation
DGR: null
DGR_ERROR: null
KEGG: null
METACYC: null
BIGG: null
IMO1056: null
KEGG_PATHWAY: null
METACYC_PATHWAY: null
MODELSEED_PATHWAY: null
REFERENCES: null

1034. Lipid A GlcNI C3 C10:0(3-OH) hydrolysis
   H2O [periplasm] + Pseudomonas aeruginosa O5 lipopolysaccharide||modified Lipid A|GlcNI-C2-C12:0-secondary-C12:0|GlcNI-C3-C10:0|GlcNII-C2prime-C12:0-secondary-C12:0(2-OH)|GlcNII-C3prime-C10:0-secondary-C16:0|GlcNI-C1-AraN GlcNII-C1prime-AraN [extracellular] -> H+ [periplasm] + Pseudomonas aeruginosa O5 lipopolysaccharide||modified Lipid A|GlcNI-C2-C12:0-secondary-C12:0|GlcNI-C3|GlcNII-C2prime-C12:0-secondary-C12:0(2-OH)|GlcNII-C3prime-C10:0-secondary-C16:0|GlcNI-C1-AraN GlcNII-C1prime-AraN [extracellular] + (R)-3-hydroxydecanoate [periplasm]
   Genes: pagL [PA4661]
   Note: PROTEIN_ASSOCIATION: PagL
PROTEIN_CLASS: 3.1.-.-
SOURCE: Curation
DGR: null
DGR_ERROR: null
KEGG: null
METACYC: null
BIGG: null
IMO1056: null
KEGG_PATHWAY: null
METACYC_PATHWAY: null
MODELSEED_PATHWAY: null
REFERENCES: null

1035. Lipid A GlcNII C3-prime palmitoyltransferase (PG, outer leaflet of ourter membrane)
   Phosphatidylglycerol dihexadecanoyl [periplasm] + Pseudomonas aeruginosa O5 lipopolysaccharide||modified Lipid A|GlcNI-C2-C12:0-secondary-C12:0|GlcNI-C3-C10:0|GlcNII-C2prime-C12:0-secondary-C12:0(2-OH)|GlcNII-C3prime-C10:0|GlcNI-C1-AraN GlcNII-C1prime-AraN [extracellular] -> 2-Acyl-sn-glycero-3-phosphoglycerol hexadecanoyl [periplasm] + Pseudomonas aeruginosa O5 lipopolysaccharide||modified Lipid A|GlcNI-C2-C12:0-secondary-C12:0|GlcNI-C3-C10:0|GlcNII-C2prime-C12:0-secondary-C12:0(2-OH)|GlcNII-C3prime-C10:0-secondary-C16:0|GlcNI-C1-AraN GlcNII-C1prime-AraN [extracellular]
   Genes: PA1343
   Note: PROTEIN_ASSOCIATION: PagP
PROTEIN_CLASS: 2.3.1.-
SOURCE: Curation
DGR: null
DGR_ERROR: null
KEGG: null
METACYC: null
BIGG: null
IMO1056: null
KEGG_PATHWAY: null
METACYC_PATHWAY: null
MODELSEED_PATHWAY: null
REFERENCES: null

1036. Lipid A GlcNII C3-prime palmitoyltransferase (PC, outer leaflet of ourter membrane)
   Pseudomonas aeruginosa O5 lipopolysaccharide||modified Lipid A|GlcNI-C2-C12:0-secondary-C12:0|GlcNI-C3-C10:0|GlcNII-C2prime-C12:0-secondary-C12:0(2-OH)|GlcNII-C3prime-C10:0|GlcNI-C1-AraN GlcNII-C1prime-AraN [extracellular] + 1,2-Dihexadecanoyl-sn-glycero-3-phosphocholine [periplasm] -> Pseudomonas aeruginosa O5 lipopolysaccharide||modified Lipid A|GlcNI-C2-C12:0-secondary-C12:0|GlcNI-C3-C10:0|GlcNII-C2prime-C12:0-secondary-C12:0(2-OH)|GlcNII-C3prime-C10:0-secondary-C16:0|GlcNI-C1-AraN GlcNII-C1prime-AraN [extracellular] + 2-Acyl-sn-glycero-3-phosphocholine hexadecanoyl [periplasm]
   Genes: PA1343
   Note: PROTEIN_ASSOCIATION: PagP
PROTEIN_CLASS: 2.3.1.-
SOURCE: Curation
DGR: null
DGR_ERROR: null
KEGG: null
METACYC: null
BIGG: null
IMO1056: null
KEGG_PATHWAY: null
METACYC_PATHWAY: null
MODELSEED_PATHWAY: null
REFERENCES: null

1037. Lipid A GlcNII C3-prime palmitoyltransferase (PE, outer leaflet of ourter membrane)
   phosphatidylethanolamine dihexadecanoyl [periplasm] + Pseudomonas aeruginosa O5 lipopolysaccharide||modified Lipid A|GlcNI-C2-C12:0-secondary-C12:0(2-OH)|GlcNI-C3-C10:0|GlcNII-C2prime-C12:0-secondary-C12:0|GlcNII-C3prime-C10:0|GlcNI-C1-AraN [extracellular] -> 2-Acyl-sn-glycero-3-phosphoethanolamine (n-C16:0) [periplasm] + Pseudomonas aeruginosa O5 lipopolysaccharide||modified Lipid A|GlcNI-C2-C12:0-secondary-C12:0(2-OH)|GlcNI-C3-C10:0|GlcNII-C2prime-C12:0-secondary-C12:0|GlcNII-C3prime-C10:0-secondary-C16:0|GlcNI-C1-AraN [extracellular]
   Genes: PA1343
   Note: PROTEIN_ASSOCIATION: PagP
PROTEIN_CLASS: 2.3.1.-
SOURCE: Curation
DGR: null
DGR_ERROR: null
KEGG: null
METACYC: null
BIGG: null
IMO1056: null
KEGG_PATHWAY: null
METACYC_PATHWAY: null
MODELSEED_PATHWAY: null
REFERENCES: null

1038. Lipid A GlcNI C3 C10:0(3-OH) hydrolysis
   H2O [periplasm] + Pseudomonas aeruginosa O5 lipopolysaccharide||modified Lipid A|GlcNI-C2-C12:0-secondary-C12:0(2-OH)|GlcNI-C3-C10:0|GlcNII-C2prime-C12:0-secondary-C12:0|GlcNII-C3prime-C10:0-secondary-C16:0|GlcNI-C1-AraN [extracellular] -> H+ [periplasm] + Pseudomonas aeruginosa O5 lipopolysaccharide||modified Lipid A|GlcNI-C2-C12:0-secondary-C12:0(2-OH)|GlcNI-C3|GlcNII-C2prime-C12:0-secondary-C12:0|GlcNII-C3prime-C10:0-secondary-C16:0|GlcNI-C1-AraN [extracellular] + (R)-3-hydroxydecanoate [periplasm]
   Genes: pagL [PA4661]
   Note: PROTEIN_ASSOCIATION: PagL
PROTEIN_CLASS: 3.1.-.-
SOURCE: Curation
DGR: null
DGR_ERROR: null
KEGG: null
METACYC: null
BIGG: null
IMO1056: null
KEGG_PATHWAY: null
METACYC_PATHWAY: null
MODELSEED_PATHWAY: null
REFERENCES: null

1039. Lipid A GlcNII C3-prime palmitoyltransferase (PG, outer leaflet of ourter membrane)
   Phosphatidylglycerol dihexadecanoyl [periplasm] + Pseudomonas aeruginosa O5 lipopolysaccharide||modified Lipid A|GlcNI-C2-C12:0-secondary-C12:0(2-OH)|GlcNI-C3-C10:0|GlcNII-C2prime-C12:0-secondary-C12:0|GlcNII-C3prime-C10:0|GlcNI-C1-AraN [extracellular] -> 2-Acyl-sn-glycero-3-phosphoglycerol hexadecanoyl [periplasm] + Pseudomonas aeruginosa O5 lipopolysaccharide||modified Lipid A|GlcNI-C2-C12:0-secondary-C12:0(2-OH)|GlcNI-C3-C10:0|GlcNII-C2prime-C12:0-secondary-C12:0|GlcNII-C3prime-C10:0-secondary-C16:0|GlcNI-C1-AraN [extracellular]
   Genes: PA1343
   Note: PROTEIN_ASSOCIATION: PagP
PROTEIN_CLASS: 2.3.1.-
SOURCE: Curation
DGR: null
DGR_ERROR: null
KEGG: null
METACYC: null
BIGG: null
IMO1056: null
KEGG_PATHWAY: null
METACYC_PATHWAY: null
MODELSEED_PATHWAY: null
REFERENCES: null

1040. Lipid A GlcNII C3-prime palmitoyltransferase (PC, outer leaflet of ourter membrane)
   Pseudomonas aeruginosa O5 lipopolysaccharide||modified Lipid A|GlcNI-C2-C12:0-secondary-C12:0(2-OH)|GlcNI-C3-C10:0|GlcNII-C2prime-C12:0-secondary-C12:0|GlcNII-C3prime-C10:0|GlcNI-C1-AraN [extracellular] + 1,2-Dihexadecanoyl-sn-glycero-3-phosphocholine [periplasm] -> Pseudomonas aeruginosa O5 lipopolysaccharide||modified Lipid A|GlcNI-C2-C12:0-secondary-C12:0(2-OH)|GlcNI-C3-C10:0|GlcNII-C2prime-C12:0-secondary-C12:0|GlcNII-C3prime-C10:0-secondary-C16:0|GlcNI-C1-AraN [extracellular] + 2-Acyl-sn-glycero-3-phosphocholine hexadecanoyl [periplasm]
   Genes: PA1343
   Note: PROTEIN_ASSOCIATION: PagP
PROTEIN_CLASS: 2.3.1.-
SOURCE: Curation
DGR: null
DGR_ERROR: null
KEGG: null
METACYC: null
BIGG: null
IMO1056: null
KEGG_PATHWAY: null
METACYC_PATHWAY: null
MODELSEED_PATHWAY: null
REFERENCES: null

1041. Lipid A GlcNII C3-prime palmitoyltransferase (PE, outer leaflet of ourter membrane)
   phosphatidylethanolamine dihexadecanoyl [periplasm] + Pseudomonas aeruginosa O5 lipopolysaccharide||modified Lipid A|GlcNI-C2-C12:0-secondary-C12:0|GlcNI-C3-C10:0|GlcNII-C2prime-C12:0|GlcNII-C3prime-C10:0|no AraN [extracellular] -> 2-Acyl-sn-glycero-3-phosphoethanolamine (n-C16:0) [periplasm] + Pseudomonas aeruginosa O5 lipopolysaccharide||modified Lipid A|GlcNI-C2-C12:0-secondary-C12:0|GlcNI-C3-C10:0|GlcNII-C2prime-C12:0|GlcNII-C3prime-C10:0-secondary-C16:0|no AraN [extracellular]
   Genes: PA1343
   Note: PROTEIN_ASSOCIATION: PagP
PROTEIN_CLASS: 2.3.1.-
SOURCE: Curation
DGR: null
DGR_ERROR: null
KEGG: null
METACYC: null
BIGG: null
IMO1056: null
KEGG_PATHWAY: null
METACYC_PATHWAY: null
MODELSEED_PATHWAY: null
REFERENCES: null

1042. Lipid A GlcNI C3 C10:0(3-OH) hydrolysis
   H2O [periplasm] + Pseudomonas aeruginosa O5 lipopolysaccharide||modified Lipid A|GlcNI-C2-C12:0-secondary-C12:0|GlcNI-C3-C10:0|GlcNII-C2prime-C12:0|GlcNII-C3prime-C10:0-secondary-C16:0|no AraN [extracellular] -> H+ [periplasm] + Pseudomonas aeruginosa O5 lipopolysaccharide||modified Lipid A|GlcNI-C2-C12:0-secondary-C12:0|GlcNI-C3|GlcNII-C2prime-C12:0|GlcNII-C3prime-C10:0-secondary-C16:0|no AraN [extracellular] + (R)-3-hydroxydecanoate [periplasm]
   Genes: pagL [PA4661]
   Note: PROTEIN_ASSOCIATION: PagL
PROTEIN_CLASS: 3.1.-.-
SOURCE: Curation
DGR: null
DGR_ERROR: null
KEGG: null
METACYC: null
BIGG: null
IMO1056: null
KEGG_PATHWAY: null
METACYC_PATHWAY: null
MODELSEED_PATHWAY: null
REFERENCES: null

1043. Lipid A GlcNII C3-prime palmitoyltransferase (PG, outer leaflet of ourter membrane)
   Phosphatidylglycerol dihexadecanoyl [periplasm] + Pseudomonas aeruginosa O5 lipopolysaccharide||modified Lipid A|GlcNI-C2-C12:0-secondary-C12:0|GlcNI-C3-C10:0|GlcNII-C2prime-C12:0|GlcNII-C3prime-C10:0|no AraN [extracellular] -> 2-Acyl-sn-glycero-3-phosphoglycerol hexadecanoyl [periplasm] + Pseudomonas aeruginosa O5 lipopolysaccharide||modified Lipid A|GlcNI-C2-C12:0-secondary-C12:0|GlcNI-C3-C10:0|GlcNII-C2prime-C12:0|GlcNII-C3prime-C10:0-secondary-C16:0|no AraN [extracellular]
   Genes: PA1343
   Note: PROTEIN_ASSOCIATION: PagP
PROTEIN_CLASS: 2.3.1.-
SOURCE: Curation
DGR: null
DGR_ERROR: null
KEGG: null
METACYC: null
BIGG: null
IMO1056: null
KEGG_PATHWAY: null
METACYC_PATHWAY: null
MODELSEED_PATHWAY: null
REFERENCES: null

1044. Lipid A GlcNII C3-prime palmitoyltransferase (PC, outer leaflet of ourter membrane)
   Pseudomonas aeruginosa O5 lipopolysaccharide||modified Lipid A|GlcNI-C2-C12:0-secondary-C12:0|GlcNI-C3-C10:0|GlcNII-C2prime-C12:0|GlcNII-C3prime-C10:0|no AraN [extracellular] + 1,2-Dihexadecanoyl-sn-glycero-3-phosphocholine [periplasm] -> Pseudomonas aeruginosa O5 lipopolysaccharide||modified Lipid A|GlcNI-C2-C12:0-secondary-C12:0|GlcNI-C3-C10:0|GlcNII-C2prime-C12:0|GlcNII-C3prime-C10:0-secondary-C16:0|no AraN [extracellular] + 2-Acyl-sn-glycero-3-phosphocholine hexadecanoyl [periplasm]
   Genes: PA1343
   Note: PROTEIN_ASSOCIATION: PagP
PROTEIN_CLASS: 2.3.1.-
SOURCE: Curation
DGR: null
DGR_ERROR: null
KEGG: null
METACYC: null
BIGG: null
IMO1056: null
KEGG_PATHWAY: null
METACYC_PATHWAY: null
MODELSEED_PATHWAY: null
REFERENCES: null

1045. Lipid A GlcNII C3-prime palmitoyltransferase (PE, outer leaflet of ourter membrane)
   phosphatidylethanolamine dihexadecanoyl [periplasm] + Pseudomonas aeruginosa O5 lipopolysaccharide||modified Lipid A|GlcNI-C2-C12:0-secondary-C12:0(2-OH)|GlcNI-C3-C10:0|GlcNII-C2prime-C12:0-secondary-C12:0(2-OH)|GlcNII-C3prime-C10:0|no AraN [extracellular] -> 2-Acyl-sn-glycero-3-phosphoethanolamine (n-C16:0) [periplasm] + Pseudomonas aeruginosa O5 lipopolysaccharide||modified Lipid A|GlcNI-C2-C12:0-secondary-C12:0(2-OH)|GlcNI-C3-C10:0|GlcNII-C2prime-C12:0-secondary-C12:0(2-OH)|GlcNII-C3prime-C10:0-secondary-C16:0|no AraN [extracellular]
   Genes: PA1343
   Note: PROTEIN_ASSOCIATION: PagP
PROTEIN_CLASS: 2.3.1.-
SOURCE: Curation
DGR: null
DGR_ERROR: null
KEGG: null
METACYC: null
BIGG: null
IMO1056: null
KEGG_PATHWAY: null
METACYC_PATHWAY: null
MODELSEED_PATHWAY: null
REFERENCES: null

1046. Lipid A GlcNI C3 C10:0(3-OH) hydrolysis
   H2O [periplasm] + Pseudomonas aeruginosa O5 lipopolysaccharide||modified Lipid A|GlcNI-C2-C12:0-secondary-C12:0(2-OH)|GlcNI-C3-C10:0|GlcNII-C2prime-C12:0-secondary-C12:0(2-OH)|GlcNII-C3prime-C10:0-secondary-C16:0|no AraN [extracellular] -> H+ [periplasm] + Pseudomonas aeruginosa O5 lipopolysaccharide||modified Lipid A|GlcNI-C2-C12:0-secondary-C12:0(2-OH)|GlcNI-C3|GlcNII-C2prime-C12:0-secondary-C12:0(2-OH)|GlcNII-C3prime-C10:0-secondary-C16:0|no AraN [extracellular] + (R)-3-hydroxydecanoate [periplasm]
   Genes: pagL [PA4661]
   Note: PROTEIN_ASSOCIATION: PagL
PROTEIN_CLASS: 3.1.-.-
SOURCE: Curation
DGR: null
DGR_ERROR: null
KEGG: null
METACYC: null
BIGG: null
IMO1056: null
KEGG_PATHWAY: null
METACYC_PATHWAY: null
MODELSEED_PATHWAY: null
REFERENCES: null

1047. Lipid A GlcNII C3-prime palmitoyltransferase (PG, outer leaflet of ourter membrane)
   Phosphatidylglycerol dihexadecanoyl [periplasm] + Pseudomonas aeruginosa O5 lipopolysaccharide||modified Lipid A|GlcNI-C2-C12:0-secondary-C12:0(2-OH)|GlcNI-C3-C10:0|GlcNII-C2prime-C12:0-secondary-C12:0(2-OH)|GlcNII-C3prime-C10:0|no AraN [extracellular] -> 2-Acyl-sn-glycero-3-phosphoglycerol hexadecanoyl [periplasm] + Pseudomonas aeruginosa O5 lipopolysaccharide||modified Lipid A|GlcNI-C2-C12:0-secondary-C12:0(2-OH)|GlcNI-C3-C10:0|GlcNII-C2prime-C12:0-secondary-C12:0(2-OH)|GlcNII-C3prime-C10:0-secondary-C16:0|no AraN [extracellular]
   Genes: PA1343
   Note: PROTEIN_ASSOCIATION: PagP
PROTEIN_CLASS: 2.3.1.-
SOURCE: Curation
DGR: null
DGR_ERROR: null
KEGG: null
METACYC: null
BIGG: null
IMO1056: null
KEGG_PATHWAY: null
METACYC_PATHWAY: null
MODELSEED_PATHWAY: null
REFERENCES: null

1048. Lipid A GlcNII C3-prime palmitoyltransferase (PC, outer leaflet of ourter membrane)
   Pseudomonas aeruginosa O5 lipopolysaccharide||modified Lipid A|GlcNI-C2-C12:0-secondary-C12:0(2-OH)|GlcNI-C3-C10:0|GlcNII-C2prime-C12:0-secondary-C12:0(2-OH)|GlcNII-C3prime-C10:0|no AraN [extracellular] + 1,2-Dihexadecanoyl-sn-glycero-3-phosphocholine [periplasm] -> Pseudomonas aeruginosa O5 lipopolysaccharide||modified Lipid A|GlcNI-C2-C12:0-secondary-C12:0(2-OH)|GlcNI-C3-C10:0|GlcNII-C2prime-C12:0-secondary-C12:0(2-OH)|GlcNII-C3prime-C10:0-secondary-C16:0|no AraN [extracellular] + 2-Acyl-sn-glycero-3-phosphocholine hexadecanoyl [periplasm]
   Genes: PA1343
   Note: PROTEIN_ASSOCIATION: PagP
PROTEIN_CLASS: 2.3.1.-
SOURCE: Curation
DGR: null
DGR_ERROR: null
KEGG: null
METACYC: null
BIGG: null
IMO1056: null
KEGG_PATHWAY: null
METACYC_PATHWAY: null
MODELSEED_PATHWAY: null
REFERENCES: null

1049. Lipid A GlcNII C3-prime palmitoyltransferase (PE, outer leaflet of ourter membrane)
   phosphatidylethanolamine dihexadecanoyl [periplasm] + Pseudomonas aeruginosa O5 lipopolysaccharide||modified Lipid A|GlcNI-C2-C12:0-secondary-C12:0(2-OH)|GlcNI-C3-C10:0|GlcNII-C2prime-C12:0|GlcNII-C3prime-C10:0|GlcNI-C1-AraN GlcNII-C1prime-AraN [extracellular] -> 2-Acyl-sn-glycero-3-phosphoethanolamine (n-C16:0) [periplasm] + Pseudomonas aeruginosa O5 lipopolysaccharide||modified Lipid A|GlcNI-C2-C12:0-secondary-C12:0(2-OH)|GlcNI-C3-C10:0|GlcNII-C2prime-C12:0|GlcNII-C3prime-C10:0-secondary-C16:0|GlcNI-C1-AraN GlcNII-C1prime-AraN [extracellular]
   Genes: PA1343
   Note: PROTEIN_ASSOCIATION: PagP
PROTEIN_CLASS: 2.3.1.-
SOURCE: Curation
DGR: null
DGR_ERROR: null
KEGG: null
METACYC: null
BIGG: null
IMO1056: null
KEGG_PATHWAY: null
METACYC_PATHWAY: null
MODELSEED_PATHWAY: null
REFERENCES: null

1050. Lipid A GlcNI C3 C10:0(3-OH) hydrolysis
   H2O [periplasm] + Pseudomonas aeruginosa O5 lipopolysaccharide||modified Lipid A|GlcNI-C2-C12:0-secondary-C12:0(2-OH)|GlcNI-C3-C10:0|GlcNII-C2prime-C12:0|GlcNII-C3prime-C10:0-secondary-C16:0|GlcNI-C1-AraN GlcNII-C1prime-AraN [extracellular] -> H+ [periplasm] + Pseudomonas aeruginosa O5 lipopolysaccharide||modified Lipid A|GlcNI-C2-C12:0-secondary-C12:0(2-OH)|GlcNI-C3|GlcNII-C2prime-C12:0|GlcNII-C3prime-C10:0-secondary-C16:0|GlcNI-C1-AraN GlcNII-C1prime-AraN [extracellular] + (R)-3-hydroxydecanoate [periplasm]
   Genes: pagL [PA4661]
   Note: PROTEIN_ASSOCIATION: PagL
PROTEIN_CLASS: 3.1.-.-
SOURCE: Curation
DGR: null
DGR_ERROR: null
KEGG: null
METACYC: null
BIGG: null
IMO1056: null
KEGG_PATHWAY: null
METACYC_PATHWAY: null
MODELSEED_PATHWAY: null
REFERENCES: null

1051. Lipid A GlcNII C3-prime palmitoyltransferase (PG, outer leaflet of ourter membrane)
   Phosphatidylglycerol dihexadecanoyl [periplasm] + Pseudomonas aeruginosa O5 lipopolysaccharide||modified Lipid A|GlcNI-C2-C12:0-secondary-C12:0(2-OH)|GlcNI-C3-C10:0|GlcNII-C2prime-C12:0|GlcNII-C3prime-C10:0|GlcNI-C1-AraN GlcNII-C1prime-AraN [extracellular] -> 2-Acyl-sn-glycero-3-phosphoglycerol hexadecanoyl [periplasm] + Pseudomonas aeruginosa O5 lipopolysaccharide||modified Lipid A|GlcNI-C2-C12:0-secondary-C12:0(2-OH)|GlcNI-C3-C10:0|GlcNII-C2prime-C12:0|GlcNII-C3prime-C10:0-secondary-C16:0|GlcNI-C1-AraN GlcNII-C1prime-AraN [extracellular]
   Genes: PA1343
   Note: PROTEIN_ASSOCIATION: PagP
PROTEIN_CLASS: 2.3.1.-
SOURCE: Curation
DGR: null
DGR_ERROR: null
KEGG: null
METACYC: null
BIGG: null
IMO1056: null
KEGG_PATHWAY: null
METACYC_PATHWAY: null
MODELSEED_PATHWAY: null
REFERENCES: null

1052. Lipid A GlcNII C3-prime palmitoyltransferase (PC, outer leaflet of ourter membrane)
   Pseudomonas aeruginosa O5 lipopolysaccharide||modified Lipid A|GlcNI-C2-C12:0-secondary-C12:0(2-OH)|GlcNI-C3-C10:0|GlcNII-C2prime-C12:0|GlcNII-C3prime-C10:0|GlcNI-C1-AraN GlcNII-C1prime-AraN [extracellular] + 1,2-Dihexadecanoyl-sn-glycero-3-phosphocholine [periplasm] -> Pseudomonas aeruginosa O5 lipopolysaccharide||modified Lipid A|GlcNI-C2-C12:0-secondary-C12:0(2-OH)|GlcNI-C3-C10:0|GlcNII-C2prime-C12:0|GlcNII-C3prime-C10:0-secondary-C16:0|GlcNI-C1-AraN GlcNII-C1prime-AraN [extracellular] + 2-Acyl-sn-glycero-3-phosphocholine hexadecanoyl [periplasm]
   Genes: PA1343
   Note: PROTEIN_ASSOCIATION: PagP
PROTEIN_CLASS: 2.3.1.-
SOURCE: Curation
DGR: null
DGR_ERROR: null
KEGG: null
METACYC: null
BIGG: null
IMO1056: null
KEGG_PATHWAY: null
METACYC_PATHWAY: null
MODELSEED_PATHWAY: null
REFERENCES: null

1053. Lipid A GlcNII C3-prime palmitoyltransferase (PE, outer leaflet of ourter membrane)
   phosphatidylethanolamine dihexadecanoyl [periplasm] + Pseudomonas aeruginosa O5 lipopolysaccharide||modified Lipid A|GlcNI-C2-C12:0-secondary-C12:0(2-OH)|GlcNI-C3-C10:0|GlcNII-C2prime-C12:0-secondary-C12:0|GlcNII-C3prime-C10:0|no AraN [extracellular] -> 2-Acyl-sn-glycero-3-phosphoethanolamine (n-C16:0) [periplasm] + Pseudomonas aeruginosa O5 lipopolysaccharide||modified Lipid A|GlcNI-C2-C12:0-secondary-C12:0(2-OH)|GlcNI-C3-C10:0|GlcNII-C2prime-C12:0-secondary-C12:0|GlcNII-C3prime-C10:0-secondary-C16:0|no AraN [extracellular]
   Genes: PA1343
   Note: PROTEIN_ASSOCIATION: PagP
PROTEIN_CLASS: 2.3.1.-
SOURCE: Curation
DGR: null
DGR_ERROR: null
KEGG: null
METACYC: null
BIGG: null
IMO1056: null
KEGG_PATHWAY: null
METACYC_PATHWAY: null
MODELSEED_PATHWAY: null
REFERENCES: null

1054. Lipid A GlcNI C3 C10:0(3-OH) hydrolysis
   H2O [periplasm] + Pseudomonas aeruginosa O5 lipopolysaccharide||modified Lipid A|GlcNI-C2-C12:0-secondary-C12:0(2-OH)|GlcNI-C3-C10:0|GlcNII-C2prime-C12:0-secondary-C12:0|GlcNII-C3prime-C10:0-secondary-C16:0|no AraN [extracellular] -> H+ [periplasm] + Pseudomonas aeruginosa O5 lipopolysaccharide||modified Lipid A|GlcNI-C2-C12:0-secondary-C12:0(2-OH)|GlcNI-C3|GlcNII-C2prime-C12:0-secondary-C12:0|GlcNII-C3prime-C10:0-secondary-C16:0|no AraN [extracellular] + (R)-3-hydroxydecanoate [periplasm]
   Genes: pagL [PA4661]
   Note: PROTEIN_ASSOCIATION: PagL
PROTEIN_CLASS: 3.1.-.-
SOURCE: Curation
DGR: null
DGR_ERROR: null
KEGG: null
METACYC: null
BIGG: null
IMO1056: null
KEGG_PATHWAY: null
METACYC_PATHWAY: null
MODELSEED_PATHWAY: null
REFERENCES: null

1055. Lipid A GlcNII C3-prime palmitoyltransferase (PG, outer leaflet of ourter membrane)
   Phosphatidylglycerol dihexadecanoyl [periplasm] + Pseudomonas aeruginosa O5 lipopolysaccharide||modified Lipid A|GlcNI-C2-C12:0-secondary-C12:0(2-OH)|GlcNI-C3-C10:0|GlcNII-C2prime-C12:0-secondary-C12:0|GlcNII-C3prime-C10:0|no AraN [extracellular] -> 2-Acyl-sn-glycero-3-phosphoglycerol hexadecanoyl [periplasm] + Pseudomonas aeruginosa O5 lipopolysaccharide||modified Lipid A|GlcNI-C2-C12:0-secondary-C12:0(2-OH)|GlcNI-C3-C10:0|GlcNII-C2prime-C12:0-secondary-C12:0|GlcNII-C3prime-C10:0-secondary-C16:0|no AraN [extracellular]
   Genes: PA1343
   Note: PROTEIN_ASSOCIATION: PagP
PROTEIN_CLASS: 2.3.1.-
SOURCE: Curation
DGR: null
DGR_ERROR: null
KEGG: null
METACYC: null
BIGG: null
IMO1056: null
KEGG_PATHWAY: null
METACYC_PATHWAY: null
MODELSEED_PATHWAY: null
REFERENCES: null

1056. Lipid A GlcNII C3-prime palmitoyltransferase (PC, outer leaflet of ourter membrane)
   Pseudomonas aeruginosa O5 lipopolysaccharide||modified Lipid A|GlcNI-C2-C12:0-secondary-C12:0(2-OH)|GlcNI-C3-C10:0|GlcNII-C2prime-C12:0-secondary-C12:0|GlcNII-C3prime-C10:0|no AraN [extracellular] + 1,2-Dihexadecanoyl-sn-glycero-3-phosphocholine [periplasm] -> Pseudomonas aeruginosa O5 lipopolysaccharide||modified Lipid A|GlcNI-C2-C12:0-secondary-C12:0(2-OH)|GlcNI-C3-C10:0|GlcNII-C2prime-C12:0-secondary-C12:0|GlcNII-C3prime-C10:0-secondary-C16:0|no AraN [extracellular] + 2-Acyl-sn-glycero-3-phosphocholine hexadecanoyl [periplasm]
   Genes: PA1343
   Note: PROTEIN_ASSOCIATION: PagP
PROTEIN_CLASS: 2.3.1.-
SOURCE: Curation
DGR: null
DGR_ERROR: null
KEGG: null
METACYC: null
BIGG: null
IMO1056: null
KEGG_PATHWAY: null
METACYC_PATHWAY: null
MODELSEED_PATHWAY: null
REFERENCES: null

1057. Lipid A GlcNII C3-prime palmitoyltransferase (PE, outer leaflet of ourter membrane)
   phosphatidylethanolamine dihexadecanoyl [periplasm] + Pseudomonas aeruginosa O5 lipopolysaccharide||modified Lipid A|GlcNI-C2-C12:0-secondary-C12:0(2-OH)|GlcNI-C3-C10:0|GlcNII-C2prime-C12:0|GlcNII-C3prime-C10:0|GlcNII-C1prime-AraN [extracellular] -> 2-Acyl-sn-glycero-3-phosphoethanolamine (n-C16:0) [periplasm] + Pseudomonas aeruginosa O5 lipopolysaccharide||modified Lipid A|GlcNI-C2-C12:0-secondary-C12:0(2-OH)|GlcNI-C3-C10:0|GlcNII-C2prime-C12:0|GlcNII-C3prime-C10:0-secondary-C16:0|GlcNII-C1prime-AraN [extracellular]
   Genes: PA1343
   Note: PROTEIN_ASSOCIATION: PagP
PROTEIN_CLASS: 2.3.1.-
SOURCE: Curation
DGR: null
DGR_ERROR: null
KEGG: null
METACYC: null
BIGG: null
IMO1056: null
KEGG_PATHWAY: null
METACYC_PATHWAY: null
MODELSEED_PATHWAY: null
REFERENCES: null

1058. Lipid A GlcNI C3 C10:0(3-OH) hydrolysis
   H2O [periplasm] + Pseudomonas aeruginosa O5 lipopolysaccharide||modified Lipid A|GlcNI-C2-C12:0-secondary-C12:0(2-OH)|GlcNI-C3-C10:0|GlcNII-C2prime-C12:0|GlcNII-C3prime-C10:0-secondary-C16:0|GlcNII-C1prime-AraN [extracellular] -> H+ [periplasm] + Pseudomonas aeruginosa O5 lipopolysaccharide||modified Lipid A|GlcNI-C2-C12:0-secondary-C12:0(2-OH)|GlcNI-C3|GlcNII-C2prime-C12:0|GlcNII-C3prime-C10:0-secondary-C16:0|GlcNII-C1prime-AraN [extracellular] + (R)-3-hydroxydecanoate [periplasm]
   Genes: pagL [PA4661]
   Note: PROTEIN_ASSOCIATION: PagL
PROTEIN_CLASS: 3.1.-.-
SOURCE: Curation
DGR: null
DGR_ERROR: null
KEGG: null
METACYC: null
BIGG: null
IMO1056: null
KEGG_PATHWAY: null
METACYC_PATHWAY: null
MODELSEED_PATHWAY: null
REFERENCES: null

1059. Lipid A GlcNII C3-prime palmitoyltransferase (PG, outer leaflet of ourter membrane)
   Phosphatidylglycerol dihexadecanoyl [periplasm] + Pseudomonas aeruginosa O5 lipopolysaccharide||modified Lipid A|GlcNI-C2-C12:0-secondary-C12:0(2-OH)|GlcNI-C3-C10:0|GlcNII-C2prime-C12:0|GlcNII-C3prime-C10:0|GlcNII-C1prime-AraN [extracellular] -> 2-Acyl-sn-glycero-3-phosphoglycerol hexadecanoyl [periplasm] + Pseudomonas aeruginosa O5 lipopolysaccharide||modified Lipid A|GlcNI-C2-C12:0-secondary-C12:0(2-OH)|GlcNI-C3-C10:0|GlcNII-C2prime-C12:0|GlcNII-C3prime-C10:0-secondary-C16:0|GlcNII-C1prime-AraN [extracellular]
   Genes: PA1343
   Note: PROTEIN_ASSOCIATION: PagP
PROTEIN_CLASS: 2.3.1.-
SOURCE: Curation
DGR: null
DGR_ERROR: null
KEGG: null
METACYC: null
BIGG: null
IMO1056: null
KEGG_PATHWAY: null
METACYC_PATHWAY: null
MODELSEED_PATHWAY: null
REFERENCES: null

1060. Lipid A GlcNII C3-prime palmitoyltransferase (PC, outer leaflet of ourter membrane)
   Pseudomonas aeruginosa O5 lipopolysaccharide||modified Lipid A|GlcNI-C2-C12:0-secondary-C12:0(2-OH)|GlcNI-C3-C10:0|GlcNII-C2prime-C12:0|GlcNII-C3prime-C10:0|GlcNII-C1prime-AraN [extracellular] + 1,2-Dihexadecanoyl-sn-glycero-3-phosphocholine [periplasm] -> Pseudomonas aeruginosa O5 lipopolysaccharide||modified Lipid A|GlcNI-C2-C12:0-secondary-C12:0(2-OH)|GlcNI-C3-C10:0|GlcNII-C2prime-C12:0|GlcNII-C3prime-C10:0-secondary-C16:0|GlcNII-C1prime-AraN [extracellular] + 2-Acyl-sn-glycero-3-phosphocholine hexadecanoyl [periplasm]
   Genes: PA1343
   Note: PROTEIN_ASSOCIATION: PagP
PROTEIN_CLASS: 2.3.1.-
SOURCE: Curation
DGR: null
DGR_ERROR: null
KEGG: null
METACYC: null
BIGG: null
IMO1056: null
KEGG_PATHWAY: null
METACYC_PATHWAY: null
MODELSEED_PATHWAY: null
REFERENCES: null

1061. Lipid A GlcNII C3-prime palmitoyltransferase (PE, outer leaflet of ourter membrane)
   phosphatidylethanolamine dihexadecanoyl [periplasm] + Pseudomonas aeruginosa O5 lipopolysaccharide||modified Lipid A|GlcNI-C2-C12:0|GlcNI-C3-C10:0|GlcNII-C2prime-C12:0-secondary-C12:0(2-OH)|GlcNII-C3prime-C10:0|GlcNII-C1prime-AraN [extracellular] -> 2-Acyl-sn-glycero-3-phosphoethanolamine (n-C16:0) [periplasm] + Pseudomonas aeruginosa O5 lipopolysaccharide||modified Lipid A|GlcNI-C2-C12:0|GlcNI-C3-C10:0|GlcNII-C2prime-C12:0-secondary-C12:0(2-OH)|GlcNII-C3prime-C10:0-secondary-C16:0|GlcNII-C1prime-AraN [extracellular]
   Genes: PA1343
   Note: PROTEIN_ASSOCIATION: PagP
PROTEIN_CLASS: 2.3.1.-
SOURCE: Curation
DGR: null
DGR_ERROR: null
KEGG: null
METACYC: null
BIGG: null
IMO1056: null
KEGG_PATHWAY: null
METACYC_PATHWAY: null
MODELSEED_PATHWAY: null
REFERENCES: null

1062. Lipid A GlcNI C3 C10:0(3-OH) hydrolysis
   H2O [periplasm] + Pseudomonas aeruginosa O5 lipopolysaccharide||modified Lipid A|GlcNI-C2-C12:0|GlcNI-C3-C10:0|GlcNII-C2prime-C12:0-secondary-C12:0(2-OH)|GlcNII-C3prime-C10:0-secondary-C16:0|GlcNII-C1prime-AraN [extracellular] -> H+ [periplasm] + Pseudomonas aeruginosa O5 lipopolysaccharide||modified Lipid A|GlcNI-C2-C12:0|GlcNI-C3|GlcNII-C2prime-C12:0-secondary-C12:0(2-OH)|GlcNII-C3prime-C10:0-secondary-C16:0|GlcNII-C1prime-AraN [extracellular] + (R)-3-hydroxydecanoate [periplasm]
   Genes: pagL [PA4661]
   Note: PROTEIN_ASSOCIATION: PagL
PROTEIN_CLASS: 3.1.-.-
SOURCE: Curation
DGR: null
DGR_ERROR: null
KEGG: null
METACYC: null
BIGG: null
IMO1056: null
KEGG_PATHWAY: null
METACYC_PATHWAY: null
MODELSEED_PATHWAY: null
REFERENCES: null

1063. Lipid A GlcNII C3-prime palmitoyltransferase (PG, outer leaflet of ourter membrane)
   Phosphatidylglycerol dihexadecanoyl [periplasm] + Pseudomonas aeruginosa O5 lipopolysaccharide||modified Lipid A|GlcNI-C2-C12:0|GlcNI-C3-C10:0|GlcNII-C2prime-C12:0-secondary-C12:0(2-OH)|GlcNII-C3prime-C10:0|GlcNII-C1prime-AraN [extracellular] -> 2-Acyl-sn-glycero-3-phosphoglycerol hexadecanoyl [periplasm] + Pseudomonas aeruginosa O5 lipopolysaccharide||modified Lipid A|GlcNI-C2-C12:0|GlcNI-C3-C10:0|GlcNII-C2prime-C12:0-secondary-C12:0(2-OH)|GlcNII-C3prime-C10:0-secondary-C16:0|GlcNII-C1prime-AraN [extracellular]
   Genes: PA1343
   Note: PROTEIN_ASSOCIATION: PagP
PROTEIN_CLASS: 2.3.1.-
SOURCE: Curation
DGR: null
DGR_ERROR: null
KEGG: null
METACYC: null
BIGG: null
IMO1056: null
KEGG_PATHWAY: null
METACYC_PATHWAY: null
MODELSEED_PATHWAY: null
REFERENCES: null

Subsystem: Lipopolysaccharide biosynthesis